1232659.5 (emmamglass/PATHGENN): Pyrimidine metabolism
Organism: Haemophilus influenzae 2019
64 reactions and 40 genes.
The model file names no subsystems; reactions are grouped by the subsystem or pathway that their identifiers have in BiGG, VMH, KEGG or MetaCyc, so a group may be only a fragment of its pathway.
Identifiers like sutk:FG381_03895 are KEGG genes, often of other species, which seem to stand in for this genome's matching genes.

1. 5-Methylcytosine aminohydrolase, EC 3.5.4.1
   5-Methylcytosine + H2O + H+ ⇌ Thymine + NH3  (cytosol)
   Genes: sutk:FG381_03895

2. Cytosine aminohydrolase, EC 3.5.4.1
   Cytosine + H2O + H+ → NH3 + Uracil  (cytosol)
   Genes: sutk:FG381_03895

3. UMP diphosphorylase, EC 2.4.2.9
   Uracil + PRPP → PPi + H+ + UMP  (cytosol)
   Genes: hia:H733_0351 or hit:NTHI1940

4. ITP:uridine 5'-phosphotransferase, EC 2.7.1.48
   ITP + Uridine ⇌ IDP + H+ + UMP  (cytosol)
   Genes: abat:CFX1CAM_0174 or hif:HIBPF_19560

5. ITP:cytidine 5'-phosphotransferase, EC 2.7.1.48
   ITP + Cytidine ⇌ CMP + H+ + IDP  (cytosol)
   Genes: abat:CFX1CAM_0174 or hif:HIBPF_19560

6. dUTP:uridine 5'-phosphotransferase, EC 2.7.1.48
   dUTP + Uridine ⇌ H+ + UMP + dUDP  (cytosol)
   Genes: abat:CFX1CAM_0174 or hif:HIBPF_19560

7. dGTP:uridine 5'-phosphotransferase, EC 2.7.1.48
   dGTP + Uridine ⇌ dGDP + H+ + UMP  (cytosol)
   Genes: abat:CFX1CAM_0174 or hif:HIBPF_19560

8. GTP:uridine 5'-phosphotransferase, EC 2.7.1.48
   GTP + Uridine ⇌ GDP + H+ + UMP  (cytosol)
   Genes: abat:CFX1CAM_0174 or hif:HIBPF_19560

9. UTP:uridine 5'-phosphotransferase, EC 2.7.1.48
   UTP + Uridine ⇌ UDP + H+ + UMP  (cytosol)
   Genes: abat:CFX1CAM_0174 or hif:HIBPF_19560

10. dCTP:uridine 5'-phosphotransferase, EC 2.7.1.48
   Uridine + dCTP ⇌ H+ + UMP + dCDP  (cytosol)
   Genes: abat:CFX1CAM_0174 or hif:HIBPF_19560

11. dTTP:uridine 5'-phosphotransferase, EC 2.7.1.48
   Uridine + TTP ⇌ H+ + UMP + dTDP  (cytosol)
   Genes: abat:CFX1CAM_0174 or hif:HIBPF_19560

12. ATP:uridine 5'-phosphotransferase, EC 2.7.1.48
   ATP + Uridine ⇌ ADP + H+ + UMP  (cytosol)
   Genes: abat:CFX1CAM_0174 or hif:HIBPF_19560

13. dATP:uridine 5'-phosphotransferase, EC 2.7.1.48
   dATP + Uridine ⇌ H+ + UMP + dADP  (cytosol)
   Genes: abat:CFX1CAM_0174 or hif:HIBPF_19560

14. Rxnqt-4150, EC 3.1.3.5
   H2O + UMP → Phosphate + Uridine  (cytosol)
   Genes: hit:NTHI0303 or hip:CGSHiEE_04680 or hiw:NTHI477_00146 or vne:CFK40_00060 or bana:BARAN1_0251 or hiu:HIB_08310

15. Cytidine Deaminase, EC 3.5.4.5
   H2O + H+ + Cytidine ⇌ NH3 + Uridine  (cytosol)
   Genes: dau:Daud_2046 or hip:CGSHiEE_04275

16. Uridine:Phosphate Alpha-D-Ribosyltransferase, EC 2.4.2.2, 2.4.2.3
   Phosphate + Uridine ⇌ Uracil + Ribose 1-phosphate  (cytosol)
   Genes: hiw:NTHI477_01325

17. deoxyuridine:orthophosphate 2-deoxy-D-ribosyltransferase, EC 2.4.2.1, 2.4.2.23, 2.4.2.3
   Phosphate + Deoxyuridine ⇌ deoxyribose-1-phosphate + Uracil  (cytosol)
   Genes: hiw:NTHI477_01325 or hiq:CGSHiGG_05840

18. Ump Kinase, EC 2.7.4.14, 2.7.4.22, 2.7.4.4
   ATP + H+ + UMP ⇌ ADP + UDP  (cytosol)
   Genes: hiq:CGSHiGG_01910 or hif:HIBPF_12020

19. dATP:cytidine 5'-phosphotransferase, EC 2.7.1.48
   dATP + Cytidine ⇌ dADP + CMP + H+  (cytosol)
   Genes: abat:CFX1CAM_0174 or hif:HIBPF_19560

20. Thymidylate Kinase, EC 2.7.4.12, 2.7.4.13, 2.7.4.9
   dTMP + ATP + H+ ⇌ dTDP + ADP  (cytosol)
   Genes: hie:R2846_0123

21. dTTP:cytidine 5'-phosphotransferase, EC 2.7.1.48
   TTP + Cytidine ⇌ CMP + H+ + dTDP  (cytosol)
   Genes: abat:CFX1CAM_0174 or hif:HIBPF_19560

22. Dtdp Phosphotransferase, EC 2.7.4.6
   ATP + dTDP ⇌ ADP + TTP  (cytosol)
   Genes: hip:CGSHiEE_07650

23. dCTP:cytidine 5'-phosphotransferase, EC 2.7.1.48
   dCTP + Cytidine ⇌ dCDP + CMP + H+  (cytosol)
   Genes: abat:CFX1CAM_0174 or hif:HIBPF_19560

24. 2'-Deoxycytidine diphosphate:oxidized-thioredoxin 2'-oxidoreductase, EC 1.17.4.1
   CDP + trdrd ⇌ H2O + dCDP + trdox  (cytosol)
   Genes: hit:NTHI1961 or hin:HI1660

25. Cytidylate Kinase, EC 2.7.4.14, 2.7.4.25
   ATP + H+ + dCMP ⇌ ADP + dCDP  (cytosol)
   Genes: hiq:CGSHiGG_01910

26. Dcdp Phosphotransferase, EC 2.7.4.6
   ATP + dCDP ⇌ ADP + dCTP  (cytosol)
   Genes: hip:CGSHiEE_07650

27. Dctp Deaminase, EC 3.5.4.13
   H2O + H+ + dCTP ⇌ NH3 + dUTP  (cytosol)
   Genes: hit:NTHI0219

28. dUTP:cytidine 5'-phosphotransferase, EC 2.7.1.48
   dUTP + Cytidine ⇌ CMP + H+ + dUDP  (cytosol)
   Genes: abat:CFX1CAM_0174 or hif:HIBPF_19560

29. ATP:dUMP phosphotransferase, EC 2.7.4.4, 2.7.4.9
   dUMP + ATP + H+ ⇌ dUDP + ADP  (cytosol)
   Genes: hie:R2846_0123

30. 2'-Deoxyuridine 5'-diphosphate:oxidized-thioredoxin, EC 1.17.4.1
   UDP + trdrd ⇌ H2O + dUDP + trdox  (cytosol)
   Genes: hit:NTHI1961 or hin:HI1660

31. Dudp Phosphotransferase, EC 2.7.4.6
   ATP + dUDP ⇌ ADP + dUTP  (cytosol)
   Genes: hip:CGSHiEE_07650

32. Dutp Pyrophosphatase, EC 3.6.1.19, 3.6.1.23
   H2O + dUTP → PPi + 2 H+ + dUMP  (cytosol)
   Genes: hif:HIBPF_02030 or cst:CLOST_0588 or hin:HI0954

33. 5,10-Methylenetetrahydrofolate:dUMP C-methyltransferase, EC 2.1.1.45
   5-10-Methylenetetrahydrofolate + dUMP → dTMP + Dihydrofolate  (cytosol)
   Genes: hia:H733_1539

34. 5'-nucleotidase (dTMP), EC 3.1.3.35, 3.1.3.5
   H2O + dTMP → Thymidine + Phosphate  (cytosol)
   Genes: hit:NTHI0303 or hip:CGSHiEE_04680 or hiw:NTHI477_00146 or vne:CFK40_00060 or bana:BARAN1_0251 or hiu:HIB_08310

35. ATP:thymidine 5'-phosphotransferase, EC 2.7.1.21
   Thymidine + ATP ⇌ dTMP + ADP + H+  (cytosol)
   Genes: hip:CGSHiEE_00345

36. 5'-Nucleotidase (Dump), EC 3.1.3.5
   H2O + dUMP → Deoxyuridine + Phosphate  (cytosol)
   Genes: hit:NTHI0303 or hip:CGSHiEE_04680 or hiw:NTHI477_00146 or vne:CFK40_00060 or bana:BARAN1_0251 or hiu:HIB_08310

37. Deoxycytidine aminohydrolase, EC 3.5.4.14, 3.5.4.5
   H2O + H+ + Deoxycytidine ⇌ NH3 + Deoxyuridine  (cytosol)
   Genes: dau:Daud_2046 or hip:CGSHiEE_04275

38. ATP:deoxyuridine 5'-phosphotransferase, EC 2.7.1.21
   ATP + Deoxyuridine ⇌ ADP + H+ + dUMP  (cytosol)
   Genes: hip:CGSHiEE_00345

39. Thioredoxin Reductase (Nadph), EC 1.6.4.5, 1.8.1.9
   trdox + NADPH + H+ ⇌ trdrd + NADP  (cytosol)
   Genes: hie:R2846_1183 or nge:Natgr_3698 or halr:EFA46_010485 or goq:ACH46_10195

40. dGTP:cytidine 5'-phosphotransferase, EC 2.7.1.48
   dGTP + Cytidine ⇌ CMP + H+ + dGDP  (cytosol)
   Genes: abat:CFX1CAM_0174 or hif:HIBPF_19560

41. OPRT, EC 2.4.2.10
   Orotidylic acid + PPi + H+ ⇌ Orotate + PRPP  (cytosol)
   Genes: hin:HI0272

42. (S)-dihydroorotate:quinone oxidoreductase, EC 1.3.5.2
   S-Dihydroorotate + Chinone ⇌ Orotate + Quinol  (cytosol)
   Genes: hix:NTHI723_00173

43. 5'-Nucleotidase (Dcmp), EC 3.1.3.-, 3.1.3.5
   dCMP + H2O → Deoxycytidine + Phosphate  (cytosol)
   Genes: hit:NTHI0303 or hip:CGSHiEE_04680 or hiw:NTHI477_00146 or vne:CFK40_00060 or bana:BARAN1_0251 or hiu:HIB_08310

44. Cytidine-5'-Monophosphate Phosphohydrolase, EC 3.1.3.5, 3.1.3.91
   H2O + CMP → Phosphate + Cytidine  (cytosol)
   Genes: hit:NTHI0303 or hip:CGSHiEE_04680 or hiw:NTHI477_00146 or vne:CFK40_00060 or bana:BARAN1_0251 or hiu:HIB_08310

45. UTP:cytidine 5'-phosphotransferase, EC 2.7.1.48
   UTP + Cytidine ⇌ UDP + CMP + H+  (cytosol)
   Genes: abat:CFX1CAM_0174 or hif:HIBPF_19560

46. ATP:cytidine 5'-phosphotransferase, EC 2.7.1.-, 2.7.1.213, 2.7.1.48
   ATP + Cytidine ⇌ ADP + CMP + H+  (cytosol)
   Genes: abat:CFX1CAM_0174 or hif:HIBPF_19560

47. GTP:cytidine 5'-phosphotransferase, EC 2.7.1.-, 2.7.1.48
   GTP + Cytidine ⇌ GDP + CMP + H+  (cytosol)
   Genes: abat:CFX1CAM_0174 or hif:HIBPF_19560

48. 3-Hydroxypropionate:Nadp+ Oxidoreductase, EC 1.1.1.-, 1.1.1.298
   Hydracrylic acid + NADP ⇌ 3-Oxopropanoate + NADPH + H+  (cytosol)
   Genes: hih:NF38_07025

49. ODCase, EC 4.1.1.23
   H+ + Orotidylic acid → CO2 + UMP  (cytosol)
   Genes: hit:NTHI1944

50. 2',3'-Cyclic UMP 3'-nucleotidohydrolase, EC 3.1.4.16
   2',3'-Cyclic UMP + H2O ⇌ 3'-UMP + H+  (cytosol)
   Genes: vne:CFK40_00060 or hiu:HIB_07110

51. 3'-nucleotidase (3'-UMP), EC 3.1.3.6
   H2O + 3'-UMP → Phosphate + Uridine  (cytosol)
   Genes: vne:CFK40_00060 or hiu:HIB_07110

52. 2',3'-Cyclic CMP 3'-nucleotidohydrolase, EC 3.1.4.16
   2',3'-Cyclic CMP + H2O ⇌ 3'-CMP + H+  (cytosol)
   Genes: vne:CFK40_00060 or hiu:HIB_07110

53. 3'-nucleotidase (3'-cMP), EC 3.1.3.6
   H2O + 3'-CMP → Phosphate + Cytidine  (cytosol)
   Genes: vne:CFK40_00060 or hiu:HIB_07110

54. Cytidylate Kinase, EC 2.7.4.14, 2.7.4.25
   ATP + CMP + H+ ⇌ ADP + CDP  (cytosol)
   Genes: hiq:CGSHiGG_01910

55. ATP:CDP phosphotransferase, EC 2.7.4.6
   ATP + CDP ⇌ ADP + CTP  (cytosol)
   Genes: hip:CGSHiEE_07650

56. CTP aminohydrolase, EC 3.5.4.13
   H2O + CTP + H+ ⇌ NH3 + UTP  (cytosol)
   Genes: hit:NTHI0219

57. CTP synthase, EC 6.3.4.2
   UTP + H2O + ATP + L-Glutamine → CTP + ADP + Phosphate + L-Glutamate + 2 H+  (cytosol)
   Genes: hhm:BN341_18130 or hiq:CGSHiGG_09020

58. Ctp Diphosphohydrolase (Diphosphate-Forming), EC 3.6.1.-, 3.6.1.65, 3.6.1.8
   CTP + H2O → PPi + CMP + 2 H+  (cytosol)
   Genes: hit:NTHI0591

59. Utp:Ammonia Ligase (Adp-Forming), EC 6.3.4.2
   ATP + NH3 + UTP → ADP + Phosphate + CTP + 2 H+  (cytosol)
   Genes: hhm:BN341_18130 or hiq:CGSHiGG_09020

60. ATP:UDP phosphotransferase, EC 2.7.4.6
   ATP + UDP ⇌ ADP + UTP  (cytosol)
   Genes: hip:CGSHiEE_07650

61. Uridine triphosphate pyrophosphohydrolase, EC 3.6.1.19, 3.6.1.8
   H2O + UTP → PPi + 2 H+ + UMP  (cytosol)
   Genes: hit:NTHI0591

62. CARBPSYN-RXN, EC 6.3.5.5
   H2O + 2 ATP + L-Glutamine + H2CO3 → 2 ADP + Phosphate + L-Glutamate + 2 H+ + Carbamoylphosphate  (cytosol)
   Genes: haxi:HAALTHF_04080n

63. Atp:2'-Deoxy-5-Hydroxymethylcytidine-5'-Diphosphate Phosphotransferase, EC 2.7.4.6
   2'-Deoxy-5-hydroxymethylcytidine-5'-diphosphate + ATP ⇌ 2'-Deoxy-5-hydroxymethylcytidine-5'-triphosphate + ADP  (cytosol)
   Genes: hip:CGSHiEE_07650

64. Udpglucose Pyrophosphohydrolase, EC 3.6.1.45, 3.6.1.8, 3.6.1.9
   H2O + UDP-glucose → 2 H+ + Glucose-1-phosphate + UMP  (cytosol)
   Genes: hit:NTHI0591

Genes: hie:R2846_0123, hia:H733_0351, hit:NTHI1940, hia:H733_1539, sutk:FG381_03895, hhm:BN341_18130, hiq:CGSHiGG_09020, abat:CFX1CAM_0174, hif:HIBPF_19560, hin:HI0272, hit:NTHI0303, hip:CGSHiEE_04680, hiw:NTHI477_00146, vne:CFK40_00060, bana:BARAN1_0251, hiu:HIB_08310, hih:NF38_07025, hie:R2846_1183, nge:Natgr_3698, halr:EFA46_010485, goq:ACH46_10195, hif:HIBPF_02030, cst:CLOST_0588, hin:HI0954, dau:Daud_2046, hip:CGSHiEE_04275, hit:NTHI1961, hin:HI1660, hit:NTHI1944, hiu:HIB_07110, hit:NTHI0219, hix:NTHI723_00173, hiq:CGSHiGG_01910, hif:HIBPF_12020, hiw:NTHI477_01325, hiq:CGSHiGG_05840, haxi:HAALTHF_04080n, hip:CGSHiEE_07650, hit:NTHI0591, hip:CGSHiEE_00345